Organism: Homo sapiens
Category: Metabolic

Steps:
1. NADH + Dihydroxyacetone phosphate + Hydrogen Ion => NAD + Glycerol 3-phosphate; enzyme: Glycerol-3-phosphate dehydrogenase [NAD(+)], cytoplasmic (GPD1)
2. Glycerol 3-phosphate + Stearidonoyl-CoA => Coenzyme A + LPA(18:4(6Z,9Z,12Z,15Z)/0:0); enzyme: Glycerol-3-phosphate acyltransferase 1, mitochondrial (GPAM)
3. Gondoyl-CoA + LPA(18:4(6Z,9Z,12Z,15Z)/0:0) => Coenzyme A + PA(18:4(6Z,9Z,12Z,15Z)/20:1(11Z)); enzyme: 1-acyl-sn-glycerol-3-phosphate acyltransferase alpha (AGPAT1)
4. Water + PA(18:4(6Z,9Z,12Z,15Z)/20:1(11Z)) => DG(18:4(6Z,9Z,12Z,15Z)/20:1(11Z)/0:0) + Phosphate; enzyme: Phosphatidate phosphatase LPIN1 (LPIN1)
5. Docosahexaenoyl-CoA + DG(18:4(6Z,9Z,12Z,15Z)/20:1(11Z)/0:0) => Coenzyme A + TG(18:4(6Z,9Z,12Z,15Z)/20:1(11Z)/22:6(4Z,7Z,10Z,13Z,16Z,19Z)); enzyme: Diacylglycerol O-acyltransferase 1 (DGAT1)

Linked pathways:
Glycolysis via Dihydroxyacetone phosphate

Proteins:
Glycerol-3-phosphate acyltransferase 1, mitochondrial (GPAM, Q9HCL2); Glycerol-3-phosphate dehydrogenase [NAD(+)], cytoplasmic (GPD1, P21695); 1-acyl-sn-glycerol-3-phosphate acyltransferase alpha (AGPAT1, Q99943); Diacylglycerol O-acyltransferase 1 (DGAT1, O75907); Phosphatidate phosphatase LPIN1 (LPIN1, Q14693)

Metabolites:
Coenzyme A; DG(18:4(6Z,9Z,12Z,15Z)/20:1(11Z)/0:0); Dihydroxyacetone phosphate; Docosahexaenoyl-CoA; Glycerol 3-phosphate; Gondoyl-CoA; Hydrogen Ion; LPA(18:4(6Z,9Z,12Z,15Z)/0:0); NAD; NADH; PA(18:4(6Z,9Z,12Z,15Z)/20:1(11Z)); Phosphate; Stearidonoyl-CoA; TG(18:4(6Z,9Z,12Z,15Z)/20:1(11Z)/22:6(4Z,7Z,10Z,13Z,16Z,19Z)); Water

Description:
A triglyceride (TG, triacylglycerol, TAG, or triacylglyceride) is an ester derived from glycerol and three fatty acids. Triglycerides are the main constituents of body fat in humans and other animals, as well as vegetable fat. They are also present in the blood to enable the bidirectional transference of adipose fat and blood glucose from the liver, and are a major component of human skin oils. (Wikipedia) De novo biosynthesis of triglycerides is also known as the phosphatidic acid pathway, and it is mainly associated with the liver and adipose tissue. All membrane-localized enzymes are coloured dark green in the image. First, dihydroxyacetone phosphate (or glycerone phosphate) from glycolysis is used by the cytosolic enzyme glycerol-3-phosphate dehydrogenase [NAD(+)] to synthesize sn-glycerol 3-phosphate. Second, the mitochondrial outer membrane enzyme glycerol-3-phosphate acyltransferase esterifies an acyl-group to the sn-1 position of sn-glycerol 3-phosphate to form 1-acyl-sn-glycerol 3-phosphate (lysophosphatidic acid or LPA). The next three steps are localized to the endoplasmic reticulum membrane. The enzyme 1-acyl-sn-glycerol-3-phosphate acyltransferase converts LPA into phosphatidic acid (1,2-diacyl-sn-glycerol 3-phosphate) by esterifying an acyl-group to the sn-2 position of the glycerol backbone. Next, magnesium-dependent phosphatidate phosphatase catalyzes the conversion of phosphatidic acid into diacylglycerol. Last, the enzyme diacylglycerol O-acyltransferase synthesizes triacylglycerol from diacylglycerol and a fatty acyl-CoA.

References:
PMID 18238778, PMID 21873652, PMID 16214399, PMID 8944226, PMID 24549054, PMID 7772607, PMID 14702039, PMID 17974005

Pathway: De Novo Triacylglycerol Biosynthesis TG(18:4(6Z,9Z,12Z,15Z)/20:1(11Z)/22:6(4Z,7Z,10Z,13Z,16Z,19Z)) (SMP0025827, PW026702)